Biosynthesis of cofactors - Novosphingobium rhizosphaerae
KEGG pathway nrz01240
Organism: Novosphingobium rhizosphaerae (Prokaryotes > Bacteria > Alphaproteobacteria > Novosphingobium)
Genes are placed on KEGG's reference pathway by orthology. The organism may not use every step.
Only part of this genome's gene assignments is listed here.
Class: Pathway map

## Adenine ribonucleotide biosynthesis, IMP => ADP,ATP (module M00049, complete in this genome)
Step 1: IMP => N6-(1,2-Dicarboxyethyl)-AMP. Reaction R01135.
Step 2: N6-(1,2-Dicarboxyethyl)-AMP => AMP. N6-(1,2-Dicarboxyethyl)-AMP <=> Fumarate + AMP (R01083, EC 4.3.2.2). Catalysed by adenylosuccinate lyase: purB (R9J51_10180).
Step 3: AMP => ADP. Reaction R00127 or R00333.
Step 4: ADP => ATP. ATP + NDP <=> ADP + Nucleoside triphosphate (R00331, EC 2.7.4.6). Catalysed by nucleoside-diphosphate kinase: ndk (R9J51_08565).

## Heme biosynthesis, animals and fungi, glycine => heme (module M00868, partly present)
Step 1: Glycine => 5-Aminolevulinate. Succinyl-CoA + Glycine <=> 5-Aminolevulinate + CoA + CO2 (R00830, EC 2.3.1.37). Catalysed by 5-aminolevulinate synthase: hemA (R9J51_13025).
Step 2: 5-Aminolevulinate => Porphobilinogen. 2 5-Aminolevulinate <=> Porphobilinogen + 2 H2O (R00036, EC 4.2.1.24). Catalysed by porphobilinogen synthase: hemB (R9J51_03655).
Step 3: Porphobilinogen => Hydroxymethylbilane. Reaction R00084.
Step 4: Hydroxymethylbilane => Uroporphyrinogen III. Reaction R03165.
Step 5: Uroporphyrinogen III => Coproporphyrinogen III. Uroporphyrinogen III <=> Coproporphyrinogen III + 4 CO2 (R03197, EC 4.1.1.37). Catalysed by uroporphyrinogen decarboxylase: hemE (R9J51_03505).
Step 6: Coproporphyrinogen III => Protoporphyrinogen IX. Coproporphyrinogen III + Oxygen <=> Protoporphyrinogen IX + 2 CO2 + 2 H2O (R03220, EC 1.3.3.3). Catalysed by coproporphyrinogen III oxidase: hemF (R9J51_17095).
Step 7: Protoporphyrinogen IX => Protoporphyrin. Reaction R03222.
Step 8: Protoporphyrin => Heme. Reaction R00310.

## Pyrimidine ribonucleotide biosynthesis, UMP => UDP/UTP,CDP/CTP (module M00052, partly present)
Step 1: UMP <=> UDP. ATP + UMP <=> ADP + UDP (R00158, EC 2.7.4.22). Catalysed by uridylate kinase: pyrH (R9J51_19190).
Step 2: UDP <=> UTP. ATP + UDP <=> ADP + UTP (R00156, EC 2.7.4.6). Catalysed by nucleoside-diphosphate kinase: ndk.
Step 3: UTP => CTP. Reaction R00571 or R00573.
Step 4: CTP <=> CDP. ATP + CDP <=> ADP + CTP (R00570, EC 2.7.4.6). Catalysed by nucleoside-diphosphate kinase: ndk.

## Further reactions
Cobalt-sirohydrochlorin => Cobalt-factor III. Cobalt-sirohydrochlorin + S-Adenosyl-L-methionine <=> Cobalt-factor III + S-Adenosyl-L-homocysteine (R05808, EC 2.1.1.151). Catalysed by precorrin-2/cobalt-factor-2 C20-methyltransferase: cobI (R9J51_18685).
Cobalt-precorrin 4 => Cobalt-precorrin 5A. Cobalt-precorrin 4 + S-Adenosyl-L-methionine <=> Cobalt-precorrin 5A + S-Adenosyl-L-homocysteine (R05810, EC 2.1.1.271). Catalysed by precorrin-4/cobalt-precorrin-4 C11-methyltransferase: cobM (R9J51_18660).
Precorrin 2 => Precorrin 3A. S-Adenosyl-L-methionine + Precorrin 2 <=> S-Adenosyl-L-homocysteine + Precorrin 3A + H+ (R03948, EC 2.1.1.130). Catalysed by precorrin-2/cobalt-factor-2 C20-methyltransferase: cobI.
Precorrin 4 => Precorrin 5. S-Adenosyl-L-methionine + Precorrin 4 <=> S-Adenosyl-L-homocysteine + Precorrin 5 (R05181, EC 2.1.1.133). Catalysed by precorrin-4/cobalt-precorrin-4 C11-methyltransferase: cobM.
Hydrogenobyrinate a,c diamide => Cob(II)yrinate a,c diamide. Hydrogenobyrinate a,c diamide + Cobalt ion + ATP + H2O <=> Cob(II)yrinate a,c diamide + Orthophosphate + ADP + H+ (R05227, EC 6.6.1.2). Catalysed by cobaltochelatase CobT: cobT (R9J51_10735).
L-Glutamate => L-Glutamyl-tRNA(Glu). tRNA(Glu) + L-Glutamate + ATP <=> L-Glutamyl-tRNA(Glu) + Diphosphate + AMP (R05578, EC 6.1.1.17). Catalysed by glutamyl-tRNA synthetase: gltX (R9J51_02900), gltX (R9J51_11985).
Malonyl-[acp] methyl ester => 3-Ketoglutaryl-[acp] methyl ester. Malonyl-[acp] methyl ester + Malonyl-[acyl-carrier protein] <=> 3-Ketoglutaryl-[acp] methyl ester + CO2 + Acyl-carrier protein (R10115, EC 2.3.1.179). Catalysed by 3-oxoacyl-[acyl-carrier-protein] synthase II: fabF (R9J51_18820).
Enoylglutaryl-[acp] methyl ester => Glutaryl-[acp] methyl ester. Enoylglutaryl-[acp] methyl ester + NADPH + H+ <=> Glutaryl-[acp] methyl ester + NADP+ (R10118, EC 1.3.1.10). Catalysed by enoyl-[acyl-carrier protein] reductase I: fabI (R9J51_04065).
Glutaryl-[acp] methyl ester => 3-Ketopimeloyl-[acp] methyl ester. Glutaryl-[acp] methyl ester + Malonyl-[acyl-carrier protein] <=> 3-Ketopimeloyl-[acp] methyl ester + CO2 + Acyl-carrier protein (R10119, EC 2.3.1.179). Catalysed by 3-oxoacyl-[acyl-carrier-protein] synthase II: fabF.
Enoylpimeloyl-[acp] methyl ester => Pimeloyl-[acyl-carrier protein] methyl ester. Enoylpimeloyl-[acp] methyl ester + NADPH + H+ <=> Pimeloyl-[acyl-carrier protein] methyl ester + NADP+ (R10122, EC 1.3.1.10). Catalysed by enoyl-[acyl-carrier protein] reductase I: fabI.
GTP => 2,5-Diamino-6-(5-phospho-D-ribosylamino)pyrimidin-4(3H)-one. GTP + 4 H2O <=> Formate + 2,5-Diamino-6-(5-phospho-D-ribosylamino)pyrimidin-4(3H)-one + 2 Orthophosphate (R00425, EC 3.5.4.25). Catalysed by 3,4-dihydroxy 2-butanone 4-phosphate synthase / GTP cyclohydrolase II: ribB (R9J51_11480).
D-Ribulose 5-phosphate => L-3,4-Dihydroxybutan-2-one 4-phosphate. D-Ribulose 5-phosphate <=> L-3,4-Dihydroxybutan-2-one 4-phosphate + Formate (R07281, EC 4.1.99.12). Catalysed by 3,4-dihydroxy 2-butanone 4-phosphate synthase / GTP cyclohydrolase II: ribB.
5-Amino-6-(1-D-ribitylamino)uracil + L-3,4-Dihydroxybutan-2-one 4-phosphate => 6,7-Dimethyl-8-(D-ribityl)lumazine. 5-Amino-6-(1-D-ribitylamino)uracil + L-3,4-Dihydroxybutan-2-one 4-phosphate <=> 6,7-Dimethyl-8-(D-ribityl)lumazine + 2 H2O + Orthophosphate (R04457, EC 2.5.1.78). Catalysed by 6,7-dimethyl-8-ribityllumazine synthase: ribH (R9J51_11475).
Cob(II)yrinate a,c diamide => Adenosyl cobyrinate a,c diamide. 2 ATP + 2 Cob(II)yrinate a,c diamide + [Reduced NADPH---hemoprotein reductase] <=> 2 Triphosphate + 2 Adenosyl cobyrinate a,c diamide + [Oxidized NADPH---hemoprotein reductase] (R12184, EC 2.5.1.17). Catalysed by cob(I)alamin adenosyltransferase: cobO (R9J51_18645).
6-(Hydroxymethyl)-7,8-dihydropterin => Dihydropteroate. 6-(Hydroxymethyl)-7,8-dihydropterin + 4-Aminobenzoate <=> Dihydropteroate + H2O (R03066, EC 2.5.1.15). Catalysed by dihydropteroate synthase: folP (R9J51_13195).
6-Hydroxymethyl-7,8-dihydropterin diphosphate => Dihydropteroate. 6-Hydroxymethyl-7,8-dihydropterin diphosphate + 4-Aminobenzoate <=> Diphosphate + Dihydropteroate (R03067, EC 2.5.1.15). Catalysed by dihydropteroate synthase: folP.
O-Phospho-4-hydroxy-L-threonine => 2-Amino-3-oxo-4-phosphonooxybutyrate. O-Phospho-4-hydroxy-L-threonine + NAD+ <=> 2-Amino-3-oxo-4-phosphonooxybutyrate + NADH + H+ (R05681, EC 1.1.1.262). Catalysed by 4-hydroxythreonine-4-phosphate dehydrogenase: pdxA (R9J51_08040).
2-Amino-3-oxo-4-phosphonooxybutyrate => 3-Amino-2-oxopropyl phosphate. 2-Amino-3-oxo-4-phosphonooxybutyrate <=> 3-Amino-2-oxopropyl phosphate + CO2 (R07406, EC 1.1.1.262). Catalysed by 4-hydroxythreonine-4-phosphate dehydrogenase: pdxA.
Pantetheine 4'-phosphate => Dephospho-CoA. ATP + Pantetheine 4'-phosphate <=> Diphosphate + Dephospho-CoA (R03035, EC 2.7.7.3). Catalysed by pantetheine-phosphate adenylyltransferase: coaD (R9J51_11320).
L-Glutamine => Carbamoyl phosphate. 2 ATP + L-Glutamine + HCO3- + H2O <=> 2 ADP + Orthophosphate + L-Glutamate + Carbamoyl phosphate (R00575, EC 6.3.5.5). Catalysed by carbamoyl-phosphate synthase large subunit: carB (R9J51_11435); carbamoyl-phosphate synthase small subunit: carA (R9J51_11430).
Orotate + 5-Phospho-alpha-D-ribose 1-diphosphate => Orotidine 5'-phosphate. Orotidine 5'-phosphate + Diphosphate <=> Orotate + 5-Phospho-alpha-D-ribose 1-diphosphate (R01870, EC 2.4.2.10). Catalysed by orotate phosphoribosyltransferase: pyrE (R9J51_05505).
Orotidine 5'-phosphate => UMP. Orotidine 5'-phosphate <=> UMP + CO2 (R00965, EC 4.1.1.23). Catalysed by orotidine-5'-phosphate decarboxylase: pyrF (R9J51_10170).
Dethiobiotin => Biotin. Dethiobiotin + Sulfur donor + 2 S-Adenosyl-L-methionine + 2 e- + 2 H+ <=> Biotin + 2 L-Methionine + 2 5'-Deoxyadenosine (R01078, EC 2.8.1.6). Catalysed by biotin synthase: bioB (R9J51_01820).
Iminoaspartate => Quinolinate. Quinolinate + 2 H2O + Orthophosphate <=> Iminoaspartate + Glycerone phosphate (R04292, EC 2.5.1.72). Catalysed by quinolinate synthase: nadA (R9J51_03370).
Molybdopterin => Adenylated molybdopterin. ATP + Molybdopterin <=> Diphosphate + Adenylated molybdopterin (R09726, EC 2.7.7.75). Catalysed by molybdopterin adenylyltransferase: moaB (R9J51_12935).
5,10-Methylenetetrahydrofolate <=> 5,10-Methenyltetrahydrofolate. 5,10-Methylenetetrahydrofolate + NADP+ <=> 5,10-Methenyltetrahydrofolate + NADPH (R01220, EC 1.5.1.5). Catalysed by methylenetetrahydrofolate dehydrogenase (NADP+) / methenyltetrahydrofolate cyclohydrolase: folD (R9J51_03120).
5,10-Methenyltetrahydrofolate <=> 10-Formyltetrahydrofolate. 5,10-Methenyltetrahydrofolate + H2O <=> 10-Formyltetrahydrofolate + H+ (R01655, EC 3.5.4.9). Catalysed by methylenetetrahydrofolate dehydrogenase (NADP+) / methenyltetrahydrofolate cyclohydrolase: folD.
Phylloquinone => Phylloquinol. Phylloquinone + NADH + H+ <=> Phylloquinol + NAD+ (R03816, EC 1.6.5.2). Catalysed by NAD(P)H dehydrogenase (quinone): wrbA (R9J51_19320).
Menaquinone => Menaquinol. Menaquinone + H+ + NADH <=> Menaquinol + NAD+ (R02964, EC 1.6.5.2). Catalysed by NAD(P)H dehydrogenase (quinone): wrbA.
Enzyme N6-(dihydrolipoyl)lysine <=> Enzyme N6-(lipoyl)lysine. Enzyme N6-(dihydrolipoyl)lysine + NAD+ <=> Enzyme N6-(lipoyl)lysine + NADH + H+ (R07618, EC 1.8.1.4). Catalysed by dihydrolipoyl dehydrogenase: lpdA (R9J51_09570), lpdA (R9J51_12525).
L-Methionine => S-Adenosyl-L-methionine. Orthophosphate + Diphosphate + S-Adenosyl-L-methionine <=> ATP + L-Methionine + H2O (R00177, EC 2.5.1.6). Catalysed by S-adenosylmethionine synthetase: metK (R9J51_04140).
Cob(I)alamin => Cobamide coenzyme. ATP + Cob(I)alamin <=> Triphosphate + Cobamide coenzyme (R01492, EC 2.5.1.17). Catalysed by cob(I)alamin adenosyltransferase: cobO.

## Modules complete in this genome
Adenine ribonucleotide biosynthesis, IMP => ADP,ATP (M00049)
